Histidine metabolism in Clostridium sp. D5
Subsystem of 556261.0 (lanl/friendlyNets), a genome-scale metabolic model of Clostridium sp. D5. It holds 11 reactions and 15 genes.
The model file names no subsystems; reactions are grouped by the subsystem or pathway that their identifiers have in BiGG, VMH, KEGG or MetaCyc, so a group may be only a fragment of its pathway.

1. 5-Amino-2-oxopentanoate:2-oxoglutarate aminotransferase (rxn02320_c0), EC 2.6.1.9
   L-histidinol-phosphate + 2-Oxoglutarate <-> imidazole acetol-phosphate + L-Glutamate  (cytosol)
   Genes: EGB92036.1

2. 1-(5-phospho-D-ribosyl)-ATP:diphosphate phospho-alpha-D-ribosyl-transferase (rxn00789_c0), EC 2.4.2.17
   ATP + PRPP -> Phosphoribosyl-ATP + PPi + H+  (cytosol)
   Genes: EGB92303.1 or EGB92302.1

3. Phosphoribosyl-ATP pyrophosphohydrolase (rxn02834_c0), EC 3.6.1.31
   H2O + Phosphoribosyl-ATP -> PPi + 2 H+ + Phosphoribosyl-AMP  (cytosol)
   Genes: EGB92299.1

4. 1-(5-phospho-D-ribosyl)-AMP 1,6-hydrolase (rxn02835_c0), EC 3.5.4.19
   Phosphoribosyl-AMP + H2O <-> phosphoribosylformiminoaicar-phosphate  (cytosol)
   Genes: EGB92299.1

5. N-(5'-Phospho-D-ribosylformimino)-5-amino-1- (5''-phospho-D-ribosyl)-4-imidazolecarboxamide ketol-isomerase (rxn03175_c0), EC 5.3.1.16
   H+ + phosphoribosylformiminoaicar-phosphate <-> phosphoribulosylformimino-AICAR-phosphate  (cytosol)
   Genes: EGB91321.1

6. Imidazole-glycerol-3-phosphate synthase (rxn03135_c0), EC 2.4.2.-, 4.1.3.-, 4.3.2.10
   L-Glutamine + phosphoribulosylformimino-AICAR-phosphate -> D-erythro-imidazol-glycerol-phosphate + AICAR + L-Glutamate + 2 H+  (cytosol)
   Genes: EGB92491.1 or EGB92490.1

7. D-erythro-1-(Imidazol-4-yl)glycerol 3-phosphate hydro-lyase (rxn02473_c0), EC 4.2.1.19
   D-erythro-imidazol-glycerol-phosphate -> H2O + imidazole acetol-phosphate  (cytosol)
   Genes: EGB92300.1

8. L-Histidinol-phosphate phosphohydrolase (rxn02160_c0), EC 3.1.3.15
   H2O + L-histidinol-phosphate -> L-Histidinol + Phosphate  (cytosol)
   Genes: EGB91003.1

9. L-Histidinol:NAD+ oxidoreductase (rxn02159_c0), EC 1.1.1.23
   NAD + L-Histidinol <-> L-Histidinal + NADH + H+  (cytosol)
   Genes: EGB92301.1 or EGB90959.1

10. L-Histidinal:NAD+ oxidoreductase (rxn00863_c0), EC 1.1.1.23
   H2O + NAD + L-Histidinal -> L-Histidine + NADH + 2 H+  (cytosol)
   Genes: EGB92301.1 or EGB90959.1

11. Imidazole acetaldehyde:NAD+ oxidoreductase (rxn02853_c0), EC 1.2.1.3
   Imidazole acetaldehyde + H2O + NAD -> 4-Imidazoleacetate + NADH + 2 H+  (cytosol)
   Genes: EGB92422.1 or EGB93803.1 or EGB92542.1 or EGB93414.1